One subsystem of Path2Models BMID000000141754, a genome-scale metabolic model of Aliivibrio salmonicida (strain LFI1238): 1 reaction and 1 gene.
The model assigns no subsystems; reactions are grouped by the KEGG pathway of their KEGG reaction, so a group may be only a fragment of its pathway. Arrows are two-way because the pipeline did not curate directions.

1. FMNH2:NAD+ oxidoreductase, EC 1.5.1.-, 1.5.1.29, 1.5.1.39, 1.5.1.41, 1.5.1.42
   2 H(+) + NADH(2-) + flavin mononucleotide <=> FMNH2 + NAD(+)  (intracellular)
   Genes: VSAL_I0152

Subsystem: Biosynthesis of type II polyketide products